One subsystem of Methylobacillus flagellatus KT (ModelSEED/ProjectNotebooks), a genome-scale metabolic model of Methylobacillus flagellatus KT: 19 reactions and 20 genes.
The model file names no subsystems; reactions are grouped by the subsystem or pathway that their identifiers have in BiGG, VMH, KEGG or MetaCyc, so a group may be only a fragment of its pathway.

1. L-Aspartate:2-oxoglutarate aminotransferase, EC 2.6.1.57, 2.6.1.78
   Oxaloacetate + Pretyrosine ⇌ Prephenate + L-Aspartate  (cytosol)
   Genes: peg_1708

2. Prephenate hydro-lyase (decarboxylating), EC 4.2.1.51, 4.2.1.91
   Prephenate + H+ → Phenylpyruvate + CO2 + H2O  (cytosol)
   Genes: peg_1710

3. Prephenate:NAD+ oxidoreductase(decarboxylating), EC 1.3.1.12
   NAD + Prephenate → NADH + CO2 + p-hydroxyphenylpyruvate  (cytosol)
   Genes: peg_1100 or peg_945

4. Prephenate:NADP+ oxidoreductase(decarboxylating), EC 1.3.1.13
   NADP + Prephenate → CO2 + p-hydroxyphenylpyruvate + NADPH  (cytosol)
   Genes: peg_1100 or peg_945

5. Shikimate:NADP+ 5-oxidoreductase, EC 1.1.1.25, 1.1.1.282
   NADP + Shikimate ⇌ 3-Dehydroshikimate + H+ + NADPH  (cytosol)
   Genes: peg_2475

6. ATP:shikimate 3-phosphotransferase, EC 2.7.1.71
   Shikimate + ATP ⇌ 3-phosphoshikimate + ADP  (cytosol)
   Genes: peg_2485

7. Phosphoenolpyruvate:3-phosphoshikimate, EC 2.5.1.19
   Phosphoenolpyruvate + 3-phosphoshikimate ⇌ 5-O--1-Carboxyvinyl-3-phosphoshikimate + Phosphate + H+  (cytosol)
   Genes: peg_1099 or peg_944

8. 5-O-(1-Carboxyvinyl)-3-phosphoshikimate phosphate-lyase, EC 4.2.3.5
   5-O--1-Carboxyvinyl-3-phosphoshikimate → Chorismate + Phosphate + H+  (cytosol)
   Genes: peg_2160

9. Chorismate pyruvate-lyase (amino-accepting), EC 4.1.3.27
   Chorismate + NH3 → Anthranilate + H+ + H2O + Pyruvate  (cytosol)
   Genes: peg_2499 and peg_2497

10. N-(5-Phospho-D-ribosyl)anthranilate:pyrophosphate, EC 2.4.2.18
   PRPP + Anthranilate → PPi + N-5-phosphoribosyl-anthranilate  (cytosol)
   Genes: peg_2496

11. N-(5-Phospho-beta-D-ribosyl)anthranilate ketol-isomerase, EC 5.3.1.24
   N-5-phosphoribosyl-anthranilate ⇌ 1-(2-carboxyphenylamino)-1-deoxyribulose 5-phosphate  (cytosol)
   Genes: peg_1724

12. 1-(2-Carboxyphenylamino)-1-deoxy-D-ribulose-5-phosphate, EC 4.1.1.48
   H+ + 1-(2-carboxyphenylamino)-1-deoxyribulose 5-phosphate → CO2 + Indoleglycerol phosphate + H2O  (cytosol)
   Genes: peg_2494

13. (1S,2R)-1-C-(indol-3-yl)glycerol 3-phosphate, EC 4.1.2.8, 4.2.1.20
   Indoleglycerol phosphate ⇌ Glyceraldehyde3-phosphate + indol  (cytosol)
   Genes: peg_1723 and peg_1722

14. L-Serine hydro-lyase (adding indoleglycerol-phosphate), EC 4.2.1.122, 4.2.1.20
   L-Serine + indol ⇌ H2O + L-Tryptophan  (cytosol)
   Genes: peg_1723 and peg_1722

15. Chorismate pyruvate-lyase (amino-accepting), EC 4.1.3.27
   Chorismate + L-Glutamine → Anthranilate + L-Glutamate + H+ + Pyruvate  (cytosol)
   Genes: peg_2499 and peg_2497

16. Chorismate pyruvatemutase, EC 5.4.99.5
   Chorismate → Prephenate  (cytosol)
   Genes: peg_1342 or peg_1710

17. Phosphoenolpyruvate:D-erythrose-4-phosphate, EC 2.5.1.54, 4.1.2.15
   Phosphoenolpyruvate + D-Erythrose4-phosphate + H2O → DAHP + Phosphate + H+  (cytosol)
   Genes: peg_1342 or peg_1710 or peg_521

18. 2-Dehydro-3-deoxy-D-arabino-heptonate 7-phosphate phosphate-lyase, EC 4.2.3.4
   DAHP → Phosphate + 5-Dehydroquinate + H+  (cytosol)
   Genes: peg_2484

19. 3-Dehydroquinate hydro-lyase, EC 4.2.1.10
   5-Dehydroquinate → 3-Dehydroshikimate + H2O  (cytosol)
   Genes: peg_28

Subsystem: Phenylalanine, tyrosine and tryptophan biosynthesis